Path2Models BMID000000140648: Folate biosynthesis
Organism: Rickettsia amblyommii (strain GAT-30V)
17 reactions and 6 genes.
The model assigns no subsystems; reactions are grouped by the KEGG pathway of their KEGG reaction, so a group may be only a fragment of its pathway. Arrows are two-way because the pipeline did not curate directions.

1. dihydrofolate:NAD+ oxidoreductase, EC 1.5.1.3
   H(+) + NADH(2-) + folate <=> dihydrofolate(2-) + NAD(+)  (intracellular)
   Genes: MCE_00745

2. 5,6,7,8-tetrahydrofolate:NAD+ oxidoreductase, EC 1.5.1.3
   H(+) + NADH(2-) + dihydrofolate(2-) <=> (6S)-5,6,7,8-tetrahydrofolate + NAD(+)  (intracellular)
   Genes: MCE_00745

3. 5,6,7,8-tetrahydrofolate:NAD+ oxidoreductase, EC 1.5.1.3
   2 H(+) + 2 NADH(2-) + folate <=> (6S)-5,6,7,8-tetrahydrofolate + 2 NAD(+)  (intracellular)
   Genes: MCE_00745

4. 5,6,7,8-tetrahydrofolate:NADP+ oxidoreductase, EC 1.5.1.3
   H(+) + dihydrofolate(2-) + NADPH <=> NADP(+) + (6S)-5,6,7,8-tetrahydrofolate  (intracellular)
   Genes: MCE_00745

5. dihydrofolate:NADP+ oxidoreductase, EC 1.5.1.3
   H(+) + NADPH + folate <=> dihydrofolate(2-) + NADP(+)  (intracellular)
   Genes: MCE_00745

6. 7,8-dihydropteroate:L-glutamate ligase (ADP-forming), EC 6.3.2.12, 6.3.2.17
   H(+) + dihydrofolate(2-) + ADP + phosphate <=> ATP + L-glutamate + 7,8-dihydropteroate  (intracellular)
   Genes: MCE_04325

7. Tetrahydrofolyl-[Glu](n):L-glutamate gamma-ligase (ADP-forming), EC 6.3.2.17
   Tetrahydrofolyl-[Glu](n) + ATP + L-glutamate <=> Tetrahydrofolyl-[Glu](n) + ADP + phosphate  (intracellular)
   Genes: MCE_04325

8. Tetrahydrofolate:L-glutamate gamma-ligase (ADP-forming), EC 6.3.2.17
   ATP + (6S)-5,6,7,8-tetrahydrofolate + L-glutamate <=> a tetrahydrofolate-glutamate + ADP + phosphate  (intracellular)
   Genes: MCE_04325

9. 5,6,7,8-tetrahydrofolate:NADP+ oxidoreductase, EC 1.5.1.3
   2 H(+) + 2 NADPH + folate <=> 2 NADP(+) + (6S)-5,6,7,8-tetrahydrofolate  (intracellular)
   Genes: MCE_00745

10. 7-aminomethyl-7-carbaguanine:NADP+ oxidoreductase, EC 1.7.1.13
   3 H(+) + 7-cyano-7-deazaguanine + 2 NADPH <=> 7-ammoniomethyl-7-deazaguanine + 2 NADP(+)  (intracellular)
   Genes: MCE_01360

11. GTP 8,9-hydrolase, EC 3.5.4.16
   H(+) + H2O + GTP <=> Formamidopyrimidine nucleoside triphosphate  (intracellular)
   Genes: MCE_03535

12. formamidopyrimidine nucleoside triphosphate amidohydrolase, EC 3.5.4.16
   H2O + Formamidopyrimidine nucleoside triphosphate <=> 2 H(+) + formate + triaminopyrimidine triphosphate  (intracellular)
   Genes: MCE_03535

13. 2,5-Diaminopyrimidine nucleoside triphosphate mutase, EC 3.5.4.16
   H(+) + triaminopyrimidine triphosphate <=> 2,5-Diamino-6-(5'-triphosphoryl-3',4'-trihydroxy-2'-oxopentyl)- amino-4-oxopyrimidine  (intracellular)
   Genes: MCE_03535

14. 2-Amino-4-hydroxy-6-(erythro-1,2,3-trihydroxypropyl) dihydropteridine triphosphate hydrolase, EC 3.5.4.16
   H(+) + H2O + 7,8-dihydroneopterin 3'-triphosphate(4-) <=> 2,5-Diamino-6-(5'-triphosphoryl-3',4'-trihydroxy-2'-oxopentyl)- amino-4-oxopyrimidine  (intracellular)
   Genes: MCE_03535

15. 7-carboxy-7-carbaguanine:ammonia ligase (ADP-forming), EC 6.3.4.20
   H(+) + H2O + 7-cyano-7-deazaguanine + ADP + phosphate <=> NH4(+) + ATP + 7-carboxy-7-deazaguanine  (intracellular)
   Genes: MCE_06940

16. 2-amino-4-hydroxy-6-(erythro-1,2,3-trihydroxypropyl) dihydropteridine triphosphate lyase, EC 4.2.3.12
   H(+) + triphosphate(4-) + 6-pyruvoyl-5,6,7,8-tetrahydropterin <=> H(+) + 7,8-dihydroneopterin 3'-triphosphate(4-)  (intracellular)
   Genes: MCE_01830

17. 7,8-dihydroneopterin 3'-triphosphate acetaldehyde-lyase (6-carboxy-5,6,7,8-tetrahydropterin and triphosphate-forming), EC 4.1.2.50
   H(+) + H2O + 7,8-dihydroneopterin 3'-triphosphate(4-) <=> 2 H(+) + 6-carboxy-5,6,7,8-tetrahydropterin + triphosphate(4-) + acetaldehyde  (intracellular)
   Genes: MCE_01830

Genes: MCE_00745, MCE_04325, MCE_03535, MCE_01830, MCE_06940, MCE_01360